A KEGG organism pathway
Organism: Semicossyphus pulcher (California sheephead) (Eukaryotes > Animals > Fishes > other Teleostei)
The steps and any description are KEGG's general ones. This genome's genes are matched to them by orthology.

[Reaction sequence 1]
1. beta-D-Glucose 6-phosphate <=> D-Glucono-1,5-lactone 6-phosphate. beta-D-Glucose 6-phosphate + NADP+ <=> D-Glucono-1,5-lactone 6-phosphate + NADPH + H+ (R02736, EC 1.1.1.363, 1.1.1.49). Catalysed by glucose-6-phosphate 1-dehydrogenase: 138589445, 138589798. Alternatively: beta-D-Glucose 6-phosphate + NAD+ <=> D-Glucono-1,5-lactone 6-phosphate + NADH + H+ (R10907, EC 1.1.1.363). Catalysed by glucose-6-phosphate 1-dehydrogenase: 138589445, 138589798.
2. D-Glucono-1,5-lactone 6-phosphate <=> 6-Phospho-D-gluconate. D-Glucono-1,5-lactone 6-phosphate + H2O <=> 6-Phospho-D-gluconate (R02035, EC 3.1.1.31). Catalysed by 6-phosphogluconolactonase: pgls (138603144).
3. 6-Phospho-D-gluconate <=> D-Ribulose 5-phosphate. 6-Phospho-D-gluconate + NADP+ <=> D-Ribulose 5-phosphate + CO2 + NADPH + H+ (R01528, EC 1.1.1.44). Catalysed by 6-phosphogluconate dehydrogenase: pgd (138590192). Alternatively: 6-Phospho-D-gluconate + NAD+ <=> D-Ribulose 5-phosphate + CO2 + NADH + H+ (R10221, EC 1.1.1.343). Catalysed by 6-phosphogluconate dehydrogenase: pgd.
4. D-Ribulose 5-phosphate <=> D-Xylulose 5-phosphate (R01529, EC 5.1.3.1). Catalysed by ribulose-phosphate 3-epimerase: rpe (138592460).
5. From the product of step 3: D-Ribulose 5-phosphate <=> D-Ribose 5-phosphate. D-Ribose 5-phosphate <=> D-Ribulose 5-phosphate (R01056, EC 5.3.1.6). Catalysed by ribose 5-phosphate isomerase A: rpia (138591127).
6. D-Ribose 5-phosphate + D-Xylulose 5-phosphate <=> Sedoheptulose 7-phosphate + D-Glyceraldehyde 3-phosphate. Sedoheptulose 7-phosphate + D-Glyceraldehyde 3-phosphate <=> D-Ribose 5-phosphate + D-Xylulose 5-phosphate (R01641, EC 2.2.1.1). Catalysed by transketolase: tktb (138589878), 138590236, tkta (138605717).
7. Sedoheptulose 7-phosphate + D-Glyceraldehyde 3-phosphate <=> D-Erythrose 4-phosphate + D-Fructose 6-phosphate (R08575, EC 2.2.1.2). Catalysed by transaldolase: taldo1 (138593090).
8. D-Erythrose 4-phosphate + D-Xylulose 5-phosphate <=> D-Fructose 6-phosphate + D-Glyceraldehyde 3-phosphate. D-Fructose 6-phosphate + D-Glyceraldehyde 3-phosphate <=> D-Erythrose 4-phosphate + D-Xylulose 5-phosphate (R01067, EC 2.2.1.1). Catalysed by transketolase: tktb, 138590236, tkta.
9. D-Fructose 6-phosphate <=> alpha-D-Glucose 6-phosphate. alpha-D-Glucose 6-phosphate <=> D-Fructose 6-phosphate (R13199, EC 5.3.1.9). Catalysed by glucose-6-phosphate isomerase: gpib (138600709), gpia (138612528).
10. alpha-D-Glucose 6-phosphate <=> beta-D-Glucose 6-phosphate (R02739, EC 5.3.1.9). Catalysed by glucose-6-phosphate isomerase: gpib, gpia.

[Reaction sequence 2 (genes listed for only part of it)]
1. CO2 + D-Ribulose 1,5-bisphosphate <=> 3-Phospho-D-glycerate. Reaction R00024. No gene is listed for this step.
2. 3-Phospho-D-glycerate <=> 3-Phospho-D-glyceroyl phosphate. ATP + 3-Phospho-D-glycerate <=> ADP + 3-Phospho-D-glyceroyl phosphate (R01512, EC 2.7.2.3). Catalysed by phosphoglycerate kinase: pgk1 (138599869).
3. 3-Phospho-D-glyceroyl phosphate <=> D-Glyceraldehyde 3-phosphate. D-Glyceraldehyde 3-phosphate + Orthophosphate + NAD+ <=> 3-Phospho-D-glyceroyl phosphate + NADH + H+ (R01061, EC 1.2.1.12). Catalysed by glyceraldehyde 3-phosphate dehydrogenase (phosphorylating): gapdh (138584339), 138608305.
4. D-Glyceraldehyde 3-phosphate <=> Glycerone phosphate (R01015, EC 5.3.1.1). Catalysed by triosephosphate isomerase (TIM): tpi1b (138584085), 138608558.
5. D-Glyceraldehyde 3-phosphate + Glycerone phosphate <=> D-Fructose 1,6-bisphosphate. D-Fructose 1,6-bisphosphate <=> Glycerone phosphate + D-Glyceraldehyde 3-phosphate (R01068, EC 4.1.2.13). Catalysed by fructose-bisphosphate aldolase, class I: aldoab (138593324), aldocb (138595963), aldoca (138596828), aldob (138598051).
6. D-Fructose 1,6-bisphosphate <=> D-Fructose 6-phosphate. D-Fructose 1,6-bisphosphate + H2O <=> D-Fructose 6-phosphate + Orthophosphate (R00762, EC 3.1.3.11). Catalysed by fructose-1,6-bisphosphatase I: 138602068, 138609993, fbp2 (138610102).
7. D-Fructose 6-phosphate + D-Glyceraldehyde 3-phosphate <=> D-Erythrose 4-phosphate + D-Xylulose 5-phosphate. Reaction R01067 (tktb, 138590236, tkta), as in step 8 of reaction sequence 1.
8. D-Erythrose 4-phosphate + Glycerone phosphate <=> Sedoheptulose 1,7-bisphosphate. Sedoheptulose 1,7-bisphosphate <=> Glycerone phosphate + D-Erythrose 4-phosphate (R01829, EC 4.1.2.13). Catalysed by fructose-bisphosphate aldolase, class I: aldoab, aldocb, aldoca, aldob.
9. From the product of step 7: D-Erythrose 4-phosphate + D-Fructose 6-phosphate <=> Sedoheptulose 7-phosphate + D-Glyceraldehyde 3-phosphate. Reaction R08575 (taldo1), as in step 7 of reaction sequence 1.
10. From the product of step 8: Sedoheptulose 1,7-bisphosphate <=> Sedoheptulose 7-phosphate. Reaction R01845. No gene is listed for this step.
11. Sedoheptulose 7-phosphate + D-Glyceraldehyde 3-phosphate <=> D-Ribose 5-phosphate + D-Xylulose 5-phosphate. Reaction R01641 (tktb, 138590236, tkta), as in step 6 of reaction sequence 1.
12. D-Ribose 5-phosphate <=> D-Ribulose 5-phosphate. Reaction R01056 (rpia), as in step 5 of reaction sequence 1.
13. From the product of step 11: D-Xylulose 5-phosphate <=> D-Ribulose 5-phosphate. Reaction R01529 (rpe), as in step 4 of reaction sequence 1.
14. D-Ribulose 5-phosphate <=> D-Ribulose 1,5-bisphosphate. Reaction R01523. No gene is listed for this step.

[Further reactions]
  Acetyl-CoA <=> Malonyl-CoA. ATP + Acetyl-CoA + HCO3- <=> ADP + Orthophosphate + Malonyl-CoA (R00742, EC 6.4.1.2). Catalysed by acetyl-CoA carboxylase / biotin carboxylase 2: acacb (138610362); acetyl-CoA carboxylase / biotin carboxylase 1: acaca (138603497).
  3-Hydroxypropionyl-CoA <=> Propenoyl-CoA. 3-Hydroxypropionyl-CoA <=> Propenoyl-CoA + H2O (R03045, EC 4.2.1.17). Catalysed by enoyl-CoA hydratase: echs1 (138588635); enoyl-CoA hydratase / 3-hydroxyacyl-CoA dehydrogenase / 3,2-trans-enoyl-CoA isomerase: ehhadh (138592708); enoyl-CoA hydratase / long-chain 3-hydroxyacyl-CoA dehydrogenase: hadhaa (138585099), hadhab (138591001).
  Propanoyl-CoA <=> (S)-Methylmalonyl-CoA. ATP + Propanoyl-CoA + HCO3- <=> ADP + Orthophosphate + (S)-Methylmalonyl-CoA (R01859, EC 6.4.1.3). Catalysed by propionyl-CoA carboxylase alpha subunit: pcca (138588437); propionyl-CoA carboxylase beta subunit: pccb (138591131).
  (S)-Methylmalonyl-CoA <=> (R)-Methylmalonyl-CoA. (R)-Methylmalonyl-CoA <=> (S)-Methylmalonyl-CoA (R02765, EC 5.1.99.1). Catalysed by methylmalonyl-CoA/ethylmalonyl-CoA epimerase: mcee (138592652).
  (R)-Methylmalonyl-CoA <=> Succinyl-CoA (R00833, EC 5.4.99.2). Catalysed by methylmalonyl-CoA mutase: mmut (138584527).
  Succinate <=> Fumarate. Quinone + Succinate <=> Hydroquinone + Fumarate (R02164, EC 1.3.5.1). Catalysed by succinate dehydrogenase (ubiquinone) flavoprotein subunit: sdha (138584291); succinate dehydrogenase (ubiquinone) iron-sulfur subunit: 138589626, sdhb (138605752); succinate dehydrogenase (ubiquinone) cytochrome b560 subunit: sdhc (138611734); succinate dehydrogenase (ubiquinone) membrane anchor subunit: sdhdb (138604632).
  Fumarate <=> (S)-Malate. (S)-Malate <=> Fumarate + H2O (R01082, EC 4.2.1.2). Catalysed by fumarate hydratase, class II: fh (138607691).
  Crotonoyl-CoA <=> (S)-3-Hydroxybutanoyl-CoA. (S)-3-Hydroxybutanoyl-CoA <=> Crotonoyl-CoA + H2O (R03026, EC 4.2.1.17). Catalysed by enoyl-CoA hydratase: echs1; enoyl-CoA hydratase / 3-hydroxyacyl-CoA dehydrogenase / 3,2-trans-enoyl-CoA isomerase: ehhadh; enoyl-CoA hydratase / long-chain 3-hydroxyacyl-CoA dehydrogenase: hadhaa, hadhab.
  (S)-3-Hydroxybutanoyl-CoA <=> Acetoacetyl-CoA. (S)-3-Hydroxybutanoyl-CoA + NAD+ <=> Acetoacetyl-CoA + NADH + H+ (R01975, EC 1.1.1.35). Catalysed by 3-hydroxyacyl-CoA dehydrogenase: hadh (138594762); enoyl-CoA hydratase / 3-hydroxyacyl-CoA dehydrogenase / 3,2-trans-enoyl-CoA isomerase: ehhadh.
  Acetoacetyl-CoA <=> Acetyl-CoA. 2 Acetyl-CoA <=> CoA + Acetoacetyl-CoA (R00238, EC 2.3.1.9). Catalysed by acetyl-CoA C-acetyltransferase: acat2 (138585425), acat1 (138598834).
  Pyruvate <=> Oxaloacetate. ATP + Pyruvate + HCO3- <=> ADP + Orthophosphate + Oxaloacetate (R00344, EC 6.4.1.1). Catalysed by pyruvate carboxylase: 138600738.
  Oxaloacetate <=> (S)-Malate. (S)-Malate + NAD+ <=> Oxaloacetate + NADH + H+ (R00342, EC 1.1.1.37). Catalysed by malate dehydrogenase: mdh1ab (138588259), 138594694; malate dehydrogenase: mdh2 (138583940).
  2-Oxoglutarate <=> Isocitrate. Isocitrate + NADP+ <=> 2-Oxoglutarate + CO2 + NADPH + H+ (R00267, EC 1.1.1.42). Catalysed by isocitrate dehydrogenase: 138588217, idh1 (138592766), idh2 (138612761).
  Isocitrate <=> cis-Aconitate. Isocitrate <=> cis-Aconitate + H2O (R01900, EC 4.2.1.3). Catalysed by aconitate hydratase: aco2 (138593706), aco1 (138601007), 138604099.
  cis-Aconitate <=> Citrate. Citrate <=> cis-Aconitate + H2O (R01325, EC 4.2.1.3). Catalysed by aconitate hydratase: aco2, aco1, 138604099.
  Citrate <=> Acetyl-CoA. ATP + Citrate + CoA <=> ADP + Orthophosphate + Acetyl-CoA + Oxaloacetate (R00352, EC 2.3.3.8). Catalysed by ATP citrate (pro-S)-lyase: 138593671, aclya (138604064).
  (2S)-Ethylmalonyl-CoA <=> (2R)-Ethylmalonyl-CoA (R09979, EC 5.1.99.1). Catalysed by methylmalonyl-CoA/ethylmalonyl-CoA epimerase: mcee.
  Oxaloacetate + Acetyl-CoA <=> Citrate. Citrate + CoA <=> Acetyl-CoA + H2O + Oxaloacetate (R00351, EC 2.3.3.1). Catalysed by citrate synthase: cs (138589682).
  Isocitrate <=> Oxalosuccinate. Isocitrate + NADP+ <=> Oxalosuccinate + NADPH + H+ (R01899, EC 1.1.1.42). Catalysed by isocitrate dehydrogenase: 138588217, idh1, idh2.
  Oxalosuccinate <=> 2-Oxoglutarate. Oxalosuccinate <=> 2-Oxoglutarate + CO2 (R00268, EC 1.1.1.42). Catalysed by isocitrate dehydrogenase: 138588217, idh1, idh2.
  2-Oxoglutarate <=> L-Glutamate. L-Glutamate + NADP+ + H2O <=> 2-Oxoglutarate + Ammonia + NADPH + H+ (R00248, EC 1.4.1.3). Catalysed by glutamate dehydrogenase (NAD(P)+): 138588323, glud1b (138593108).
  Glutaryl-CoA <=> Crotonoyl-CoA. Glutaryl-CoA + Electron-transferring flavoprotein <=> Crotonoyl-CoA + Reduced electron-transferring flavoprotein + CO2 (R02488, EC 1.3.8.6). Catalysed by glutaryl-CoA dehydrogenase: 138594890.
  L-2-Aminoadipate <=> 2-Oxoadipate. L-2-Aminoadipate + 2-Oxoglutarate <=> 2-Oxoadipate + L-Glutamate (R01939, EC 2.6.1.39). Catalysed by kynurenine/2-aminoadipate aminotransferase: aadat (138600838).
  Glycine <=> L-Serine. 5,10-Methylenetetrahydrofolate + Glycine + H2O <=> Tetrahydrofolate + L-Serine (R00945, EC 2.1.2.1). Catalysed by glycine hydroxymethyltransferase: 138589979, shmt1 (138604193), shmt2 (138606328).
  L-Serine <=> Hydroxypyruvate. L-Serine + Glyoxylate <=> Hydroxypyruvate + Glycine (R00588, EC 2.6.1.45). Catalysed by alanine-glyoxylate transaminase / serine-glyoxylate transaminase / serine-pyruvate transaminase: agxta (138607756), agxtb (138612018).
  Hydroxypyruvate <=> D-Glycerate. D-Glycerate + NAD+ <=> Hydroxypyruvate + NADH + H+ (R01388, EC 1.1.1.81). Catalysed by glyoxylate/hydroxypyruvate reductase: grhprb (138594490), grhpra (138598713).
  D-Glycerate <=> 2-Phospho-D-glycerate. D-Glycerate + ATP <=> 2-Phospho-D-glycerate + ADP (R08572, EC 2.7.1.165). Catalysed by glycerate 2-kinase: glyctk (138606606).
  2-Phospho-D-glycerate <=> Phosphoenolpyruvate. 2-Phospho-D-glycerate <=> Phosphoenolpyruvate + H2O (R00658, EC 4.2.1.11). Catalysed by enolase 1/2/3: 138583814, eno1a (138589337), eno3 (138600687), eno1b (138605518), 138608449.
  5-Carboxy-2-pentenoyl-CoA <=> (3S)-3-Hydroxyadipyl-CoA. 5-Carboxy-2-pentenoyl-CoA + H2O <=> (3S)-3-Hydroxyadipyl-CoA (R06942, EC 4.2.1.17). Catalysed by enoyl-CoA hydratase: echs1; enoyl-CoA hydratase / 3-hydroxyacyl-CoA dehydrogenase / 3,2-trans-enoyl-CoA isomerase: ehhadh; enoyl-CoA hydratase / long-chain 3-hydroxyacyl-CoA dehydrogenase: hadhaa, hadhab.
  (3S)-3-Hydroxyadipyl-CoA <=> 3-Oxoadipyl-CoA. (3S)-3-Hydroxyadipyl-CoA + NAD+ <=> 3-Oxoadipyl-CoA + NADH + H+ (R06941, EC 1.1.1.35). Catalysed by 3-hydroxyacyl-CoA dehydrogenase: hadh; enoyl-CoA hydratase / 3-hydroxyacyl-CoA dehydrogenase / 3,2-trans-enoyl-CoA isomerase: ehhadh.
  Oxaloacetate <=> L-Aspartate. L-Aspartate + 2-Oxoglutarate <=> Oxaloacetate + L-Glutamate (R00355, EC 2.6.1.1). Catalysed by aspartate aminotransferase, cytoplasmic: got1 (138588461), 138594889, got1l1 (138610012); aspartate aminotransferase, mitochondrial: got2b (138588981).
  Acetate <=> Acetyl-CoA. ATP + Acetate + CoA <=> AMP + Diphosphate + Acetyl-CoA (R00235, EC 6.2.1.1). Catalysed by acetyl-CoA synthetase: 138588850, acss2 (138589489), 138610889, acss2l (138611372).
  Formate + Tetrahydrofolate <=> 10-Formyltetrahydrofolate. Tetrahydrofolate + Formate + ATP <=> ADP + Orthophosphate + 10-Formyltetrahydrofolate (R00943, EC 6.3.4.3). Catalysed by methylenetetrahydrofolate dehydrogenase (NADP+) / methenyltetrahydrofolate cyclohydrolase / formyltetrahydrofolate synthetase: mthfd1b (138590906).
  10-Formyltetrahydrofolate <=> 5,10-Methenyltetrahydrofolate. 5,10-Methenyltetrahydrofolate + H2O <=> 10-Formyltetrahydrofolate + H+ (R01655, EC 3.5.4.9). Catalysed by methylenetetrahydrofolate dehydrogenase (NADP+) / methenyltetrahydrofolate cyclohydrolase / formyltetrahydrofolate synthetase: mthfd1b.
  5,10-Methenyltetrahydrofolate <=> 5,10-Methylenetetrahydrofolate. 5,10-Methylenetetrahydrofolate + NADP+ <=> 5,10-Methenyltetrahydrofolate + NADPH (R01220, EC 1.5.1.5). Catalysed by methylenetetrahydrofolate dehydrogenase (NADP+) / methenyltetrahydrofolate cyclohydrolase / formyltetrahydrofolate synthetase: mthfd1b.
  (2R)-3-Sulfolactate <=> 3-Sulfopyruvate. (2R)-3-Sulfolactate + NAD+ <=> 3-Sulfopyruvate + NADH + H+ (R07136, EC 1.1.1.37). Catalysed by malate dehydrogenase: mdh1ab, 138594694; malate dehydrogenase: mdh2.
  3-Oxopropanoate <=> Acetyl-CoA. 3-Oxopropanoate + CoA + NAD+ <=> Acetyl-CoA + CO2 + NADH + H+ (R00705, EC 1.2.1.18, 1.2.1.27). Catalysed by malonate-semialdehyde dehydrogenase (acetylating) / methylmalonate-semialdehyde dehydrogenase: 138583504.
  3-Oxopropanoate <=> Acetyl-CoA. 3-Oxopropanoate + CoA + NADP+ <=> Acetyl-CoA + CO2 + NADPH + H+ (R00706, EC 1.2.1.18). Catalysed by malonate-semialdehyde dehydrogenase (acetylating) / methylmalonate-semialdehyde dehydrogenase: 138583504.
  Glycerone <=> Glycerone phosphate. ATP + Glycerone <=> ADP + Glycerone phosphate (R01011, EC 2.7.1.29). Catalysed by triose/dihydroxyacetone kinase / FAD-AMP lyase (cyclizing): tkfc (138601119).
  D-Fructose 6-phosphate <=> D-Fructose 1,6-bisphosphate. ATP + D-Fructose 6-phosphate <=> ADP + D-Fructose 1,6-bisphosphate (R00756, EC 2.7.1.11). Catalysed by 6-phosphofructokinase 1: pfkma (138589335), pfkla (138592895), pfkpa (138596066), pfkmb (138605326), 138612207.
  (S)-Malate <=> Pyruvate + CO2. (S)-Malate + NADP+ <=> Pyruvate + CO2 + NADPH + H+ (R00216, EC 1.1.1.40). Catalysed by malate dehydrogenase (oxaloacetate-decarboxylating)(NADP+): me1 (138583990), me3 (138592152).
  Sulfate <=> Adenylyl sulfate. ATP + Sulfate <=> Diphosphate + Adenylyl sulfate (R00529, EC 2.7.7.4). Catalysed by 3'-phosphoadenosine 5'-phosphosulfate synthase: 138588453, papss1 (138594457).
  Adenylyl sulfate <=> 3'-Phosphoadenylyl sulfate. ATP + Adenylyl sulfate <=> ADP + 3'-Phosphoadenylyl sulfate (R00509, EC 2.7.1.25). Catalysed by 3'-phosphoadenosine 5'-phosphosulfate synthase: 138588453, papss1.
  Acetaldehyde <=> Acetate. Acetaldehyde + NAD+ + H2O <=> Acetate + NADH + H+ (R00710, EC 1.2.1.3). Catalysed by aldehyde dehydrogenase (NAD+): 138583794, aldh3a2b (138597647), aldh16a1 (138602739), 138604588, 138604592; aldehyde dehydrogenase family 9 member A1: aldh9a1a.1 (138607339), aldh9a1b (138611469); aldehyde dehydrogenase family 7 member A1: aldh7a1 (138607379).
  Acetaldehyde <=> Acetate. Acetaldehyde + NADP+ + H2O <=> Acetate + NADPH + H+ (R00711, EC 1.2.1.5). Catalysed by aldehyde dehydrogenase (NAD(P)+): aldh3b1 (138604072), aldh3b4 (138610783).
  Ethylene oxide <=> Ethylene glycol. Ethylene oxide + H2O <=> Ethylene glycol (R05842, EC 3.3.2.10). Catalysed by soluble epoxide hydrolase / lipid-phosphate phosphatase: ephx2 (138603403).
  Glycolate <=> Glyoxylate. Glycolate + NADP+ <=> Glyoxylate + NADPH + H+ (R00465, EC 1.1.1.79). Catalysed by glyoxylate/hydroxypyruvate reductase: grhprb, grhpra.
  Glycolate <=> Glyoxylate. Glycolate + Oxygen <=> Glyoxylate + Hydrogen peroxide (R00475, EC 1.1.3.15). Catalysed by (S)-2-hydroxy-acid oxidase: hao2 (138592734), hao1 (138603028).
  Succinate <=> Succinyl-CoA. ITP + Succinate + CoA <=> IDP + Orthophosphate + Succinyl-CoA (R00727, EC 6.2.1.4). Catalysed by succinyl-CoA synthetase alpha subunit: suclg1 (138594740); succinyl-CoA synthetase beta subunit: sucla2 (138592591), suclg2 (138605502).
  Fumarate + Acetoacetate <=> 4-Fumarylacetoacetate. Acetoacetate + Fumarate <=> 4-Fumarylacetoacetate + H2O (R01364, EC 3.7.1.2). Catalysed by fumarylacetoacetase: fah (138591842).
  Pyruvate <=> Phosphoenolpyruvate. ATP + Pyruvate <=> ADP + Phosphoenolpyruvate (R00200, EC 2.7.1.40). Catalysed by pyruvate kinase: pklr (138583775), pkma (138593837), pkmb (138612459).
  Pyruvate <=> Acetyl-CoA. Pyruvate + CoA + NAD+ <=> Acetyl-CoA + CO2 + NADH + H+ (R00209, EC 1.2.1.104). Catalysed by pyruvate dehydrogenase E1 component subunit alpha: pdha1a (138594502), pdha1b (138595946); pyruvate dehydrogenase E1 component subunit beta: pdhb (138606549); dihydrolipoyl dehydrogenase: dldh (138612484); pyruvate dehydrogenase E2 component (dihydrolipoyllysine-residue acetyltransferase): dlat (138602462).
  Succinate semialdehyde <=> Succinate. Succinate semialdehyde + NAD+ + H2O <=> Succinate + NADH + H+ (R00713, EC 1.2.1.24). Catalysed by succinate-semialdehyde dehydrogenase: aldh5a1 (138584051).
  L-Glutamate <=> 2-Oxoglutarate. L-Glutamate + NAD+ + H2O <=> 2-Oxoglutarate + Ammonia + NADH + H+ (R00243, EC 1.4.1.3). Catalysed by glutamate dehydrogenase (NAD(P)+): 138588323, glud1b.
  2-Oxoglutarate <=> Succinyl-CoA. 2-Oxoglutarate + CoA + NAD+ <=> Succinyl-CoA + CO2 + NADH + H+ (R08549, EC 1.2.1.105). Catalysed by 2-oxoglutarate dehydrogenase E1 component: ogdhl (138588386), ogdhb (138601862), ogdha (138609702); dihydrolipoyl dehydrogenase: dldh; 2-oxoglutarate dehydrogenase E2 component (dihydrolipoamide succinyltransferase): dlst (138591136), 138611579.
  4-Aminobutanoate <=> Succinate semialdehyde. 4-Aminobutanoate + 2-Oxoglutarate <=> Succinate semialdehyde + L-Glutamate (R01648, EC 2.6.1.19). Catalysed by 4-aminobutyrate aminotransferase / (S)-3-amino-2-methylpropionate transaminase: abat (138602654).
  L-Glutamate <=> L-Glutamyl-tRNA(Glu). tRNA(Glu) + L-Glutamate + ATP <=> L-Glutamyl-tRNA(Glu) + Diphosphate + AMP (R05578, EC 6.1.1.17). Catalysed by glutamyl-tRNA synthetase: ears2 (138594992); bifunctional glutamyl/prolyl-tRNA synthetase: eprs1 (138588905).
  5-Aminolevulinate <=> Porphobilinogen. 2 5-Aminolevulinate <=> Porphobilinogen + 2 H2O (R00036, EC 4.2.1.24). Catalysed by porphobilinogen synthase: alad (138605138).
  Hydroxymethylbilane <=> Uroporphyrinogen III. Hydroxymethylbilane <=> Uroporphyrinogen III + H2O (R03165, EC 4.2.1.75). Catalysed by uroporphyrinogen-III synthase: uros (138593512).
  Isocitrate <=> 2-Oxoglutarate. Isocitrate + NAD+ <=> 2-Oxoglutarate + CO2 + NADH + H+ (R00709, EC 1.1.1.41). Catalysed by isocitrate dehydrogenase (NAD+): 138613301.
  3-Phospho-D-glycerate <=> 3-Phosphonooxypyruvate. 3-Phospho-D-glycerate + NAD+ <=> 3-Phosphonooxypyruvate + NADH + H+ (R01513, EC 1.1.1.95). Catalysed by D-3-phosphoglycerate dehydrogenase / 2-oxoglutarate reductase: phgdh (138592522).
  D-Ribose 5-phosphate <=> 5-Phospho-alpha-D-ribose 1-diphosphate. ATP + D-Ribose 5-phosphate <=> AMP + 5-Phospho-alpha-D-ribose 1-diphosphate (R01049, EC 2.7.6.1). Catalysed by ribose-phosphate pyrophosphokinase: prps1b (138597969), 138603571.
  L-Pipecolate <=> (S)-2,3,4,5-Tetrahydropyridine-2-carboxylate. L-Pipecolate + Oxygen <=> (S)-2,3,4,5-Tetrahydropyridine-2-carboxylate + Hydrogen peroxide (R02204, EC 1.5.3.7). Catalysed by sarcosine oxidase / L-pipecolate oxidase: pipox (138604727).
  L-2-Aminoadipate 6-semialdehyde <=> L-2-Aminoadipate. L-2-Aminoadipate 6-semialdehyde + NAD+ + H2O <=> L-2-Aminoadipate + NADH + H+ (R03102, EC 1.2.1.31). Catalysed by aldehyde dehydrogenase family 7 member A1: aldh7a1.
  L-2-Aminoadipate 6-semialdehyde <=> L-2-Aminoadipate. L-2-Aminoadipate 6-semialdehyde + NADP+ + H2O <=> L-2-Aminoadipate + NADPH + H+ (R03103, EC 1.2.1.31). Catalysed by aldehyde dehydrogenase family 7 member A1: aldh7a1.
  L-Serine <=> 5,10-Methylenetetrahydromethanopterin. L-Serine + 5,6,7,8-Tetrahydromethanopterin <=> 5,10-Methylenetetrahydromethanopterin + Glycine + H2O (R09099, EC 2.1.2.1). Catalysed by glycine hydroxymethyltransferase: 138589979, shmt1, shmt2.
  2-Phospho-D-glycerate <=> 3-Phospho-D-glycerate (R01518, EC 5.4.2.11). Catalysed by 2,3-bisphosphoglycerate-dependent phosphoglycerate mutase: 138588948, pgam1b (138595234), pgam2 (138601954); bisphosphoglycerate/phosphoglycerate mutase: bpgm (138612828).
  alpha-D-Glucose 6-phosphate <=> beta-D-Fructose 6-phosphate (R02740, EC 5.3.1.9). Catalysed by glucose-6-phosphate isomerase: gpib, gpia.
  Homogentisate <=> 4-Maleylacetoacetate. Homogentisate + Oxygen <=> 4-Maleylacetoacetate (R02519, EC 1.13.11.5). Catalysed by homogentisate 1,2-dioxygenase: hgd (138596085).
  4-Maleylacetoacetate <=> 4-Fumarylacetoacetate (R03181, EC 5.2.1.2). Catalysed by maleylacetoacetate isomerase: gstz1 (138591310).
  3-Fumarylpyruvate <=> Fumarate + Pyruvate. 3-Fumarylpyruvate + H2O <=> Fumarate + Pyruvate (R01085, EC 3.7.1.5). Catalysed by acylpyruvate hydrolase: fahd1 (138602997).
  Gentisate aldehyde <=> 2,5-Dihydroxybenzoate. 2,5-Dihydroxybenzoate + Hydrogen peroxide <=> Gentisate aldehyde + Oxygen + H2O (R02657, EC 1.2.3.1). Catalysed by aldehyde oxidase: aox6 (138603360).
  S-(Hydroxymethyl)glutathione <=> S-Formylglutathione. S-(Hydroxymethyl)glutathione + NAD+ <=> S-Formylglutathione + NADH + H+ (R06983, EC 1.1.1.284). Catalysed by S-(hydroxymethyl)glutathione dehydrogenase / alcohol dehydrogenase: 138597891, 138597997.
  S-Formylglutathione <=> Formate. S-Formylglutathione + H2O <=> Formate + Glutathione (R00527, EC 3.1.2.12). Catalysed by S-formylglutathione hydrolase: esd (138592444).
  5-Methyltetrahydrofolate <=> 5,10-Methylenetetrahydrofolate. 5-Methyltetrahydrofolate + NADP+ <=> 5,10-Methylenetetrahydrofolate + NADPH + H+ (R01224, EC 1.5.1.53). Catalysed by methylenetetrahydrofolate reductase (NADPH): mthfr (138589975).
  D-Gluconic acid <=> 6-Phospho-D-gluconate. ATP + D-Gluconic acid <=> ADP + 6-Phospho-D-gluconate (R01737, EC 2.7.1.12). Catalysed by gluconokinase: 138610702.
  Xanthine <=> Urate. Xanthine + NAD+ + H2O <=> Urate + NADH + H+ (R02103, EC 1.17.1.4). Catalysed by xanthine dehydrogenase/oxidase: xdh (138603399).
  Urate <=> 5-Hydroxyisourate. Urate + Oxygen + H2O <=> 5-Hydroxyisourate + Hydrogen peroxide (R02106, EC 1.7.3.3). Catalysed by urate oxidase: uox (138607870).
  5-Hydroxyisourate <=> 5-Hydroxy-2-oxo-4-ureido-2,5-dihydro-1H-imidazole-5-carboxylate. 5-Hydroxyisourate + H2O <=> 5-Hydroxy-2-oxo-4-ureido-2,5-dihydro-1H-imidazole-5-carboxylate (R06601, EC 3.5.2.17). Catalysed by 5-hydroxyisourate hydrolase: uraha (138592192), 138613436.
  (S)-Allantoin <=> Allantoate. (S)-Allantoin + H2O <=> Allantoate (R02425, EC 3.5.2.5). Catalysed by allantoinase: 138607717.
  Allantoate <=> (S)-Ureidoglycolate + Urea. Allantoate + H2O <=> (S)-Ureidoglycolate + Urea (R02422, EC 3.5.3.4). Catalysed by allantoicase: allc (138585170).
  Ammonia <=> L-Glutamine. ATP + L-Glutamate + Ammonia <=> ADP + Orthophosphate + L-Glutamine (R00253, EC 6.3.1.2). Catalysed by glutamine synthetase: 138605133, glulb (138606979), 138611409.
  1,3,7-Trimethyluric acid <=> 3,6,8-Trimethylallantoin. 1,3,7-Trimethyluric acid + Oxygen + 2 H2O <=> 3,6,8-Trimethylallantoin + CO2 + Hydrogen peroxide (R07981, EC 1.7.3.3). Catalysed by urate oxidase: uox.
  3'-Phosphoadenylyl sulfate <=> Adenylyl sulfate. 3'-Phosphoadenylyl sulfate + H2O <=> Adenylyl sulfate + Orthophosphate (R00508, EC 3.1.3.7). Catalysed by 3'(2'), 5'-bisphosphate nucleotidase: 138585467; Golgi-resident PAP phosphatase: bpnt2 (138612184).
  Sulfite <=> Sulfate. Sulfite + Oxygen + H2O <=> Sulfate + Hydrogen peroxide (R00533, EC 1.8.3.1). Catalysed by sulfite oxidase: suox (138606477).
  S-Sulfanylglutathione <=> Sulfite. S-Sulfanylglutathione + Oxygen + H2O <=> Glutathione + Sulfite (R08678, EC 1.13.11.18). Catalysed by sulfur dioxygenase: ethe1 (138584082).
  Methanethiol <=> Hydrogen sulfide. Methanethiol + Oxygen + H2O <=> Hydrogen sulfide + Formaldehyde + Hydrogen peroxide (R01851, EC 1.8.3.4). Catalysed by methanethiol oxidase: selenbp1 (138606717).
  Carbamoyl phosphate <=> Ammonia + CO2. 2 ATP + Ammonia + CO2 + H2O <=> 2 ADP + Orthophosphate + Carbamoyl phosphate (R00149, EC 6.3.4.16). Catalysed by carbamoyl-phosphate synthase (ammonia): cps1 (138592082).
  D-Glucose 1-phosphate <=> UDP-glucose. UTP + D-Glucose 1-phosphate <=> Diphosphate + UDP-glucose (R00289, EC 2.7.7.9). Catalysed by UTP--glucose-1-phosphate uridylyltransferase: ugp2b (138588258), 138595389.
  UDP-glucose <=> UDP-glucuronate. UDP-glucose + H2O + 2 NAD+ <=> UDP-glucuronate + 2 NADH + 2 H+ (R00286, EC 1.1.1.22). Catalysed by UDPglucose 6-dehydrogenase: ugdh (138594859).
  O-Phospho-L-serine <=> L-Serine. O-Phospho-L-serine + H2O <=> L-Serine + Orthophosphate (R00582, EC 3.1.3.3). Catalysed by phosphoserine phosphatase: psph (138597000).
  Ethanol <=> Acetaldehyde. Ethanol + NADP+ <=> Acetaldehyde + NADPH + H+ (R00746, EC 1.1.1.2). Catalysed by alcohol dehydrogenase (NADP+): akr1a1b (138607073), akr1a1a (138610269).
  Ethanol <=> Acetaldehyde. Ethanol + NAD+ <=> Acetaldehyde + NADH + H+ (R00754, EC 1.1.1.1). Catalysed by S-(hydroxymethyl)glutathione dehydrogenase / alcohol dehydrogenase: 138597891, 138597997.
  D-Fructose <=> D-Fructose 1-phosphate. ATP + D-Fructose <=> ADP + D-Fructose 1-phosphate (R00866, EC 2.7.1.3). Catalysed by ketohexokinase: khk (138606319).
  D-Fructose 1-phosphate <=> Glycerone phosphate. D-Fructose 1-phosphate <=> Glycerone phosphate + D-Glyceraldehyde (R02568, EC 4.1.2.13). Catalysed by fructose-bisphosphate aldolase, class I: aldoab, aldocb, aldoca, aldob.
  alpha-D-Glucose <=> beta-D-Glucose (R01602, EC 5.1.3.3). Catalysed by aldose 1-epimerase: galm (138588818).
  D-Glucono-1,5-lactone <=> D-Gluconic acid. D-Glucono-1,5-lactone + H2O <=> D-Gluconic acid (R01519, EC 3.1.1.17). Catalysed by gluconolactonase: rgn (138603331).
  beta-D-Glucose <=> beta-D-Glucose 6-phosphate. ATP + beta-D-Glucose <=> ADP + beta-D-Glucose 6-phosphate (R01600, EC 2.7.1.1, 2.7.1.2). Catalysed by hexokinase: 138595241, hk1 (138599534); glucokinase: gck (138610134).
  beta-D-Glucose <=> beta-D-Glucose 6-phosphate. beta-D-Glucose + ADP <=> beta-D-Glucose 6-phosphate + AMP (R09086, EC 2.7.1.147). Catalysed by ADP-dependent glucokinase: adpgk2 (138588452), adpgk (138613079).
  alpha-D-Glucose <=> alpha-D-Glucose 6-phosphate. ATP + alpha-D-Glucose <=> ADP + alpha-D-Glucose 6-phosphate (R01786, EC 2.7.1.1, 2.7.1.2). Catalysed by hexokinase: 138595241, hk1; glucokinase: gck.
  alpha-D-Glucose <=> alpha-D-Glucose 6-phosphate. alpha-D-Glucose + ADP <=> alpha-D-Glucose 6-phosphate + AMP (R09085, EC 2.7.1.147). Catalysed by ADP-dependent glucokinase: adpgk2, adpgk.
  D-Glucose 1-phosphate <=> alpha-D-Glucose 6-phosphate (R00959, EC 5.4.2.2). Catalysed by phosphoglucomutase: pgm1 (138607253), 138611549; phosphoglucomutase / phosphopentomutase: pgm2 (138594652).
  Butanoyl-CoA <=> Crotonoyl-CoA. Butanoyl-CoA + FAD <=> FADH2 + Crotonoyl-CoA (R01175, EC 1.3.8.1). Catalysed by butyryl-CoA dehydrogenase: acads (138602051).
  D-Glucuronate <=> D-Glucuronate 1-phosphate. ATP + D-Glucuronate <=> ADP + D-Glucuronate 1-phosphate (R01476, EC 2.7.1.43). Catalysed by glucuronokinase: gkup (138604674).
  Pyridoxal <=> 4-Pyridoxate. Pyridoxal + Oxygen + H2O <=> 4-Pyridoxate + Hydrogen peroxide (R01709, EC 1.2.3.1). Catalysed by aldehyde oxidase: aox6.
  Pyridoxamine <=> Pyridoxal. Pyridoxamine + H2O + Oxygen <=> Pyridoxal + Ammonia + Hydrogen peroxide (R01710, EC 1.4.3.5). Catalysed by pyridoxamine 5'-phosphate oxidase: pnpo (138593591).
  Pyridoxine <=> Pyridoxal. Pyridoxine + Oxygen <=> Pyridoxal + Hydrogen peroxide (R01711, EC 1.4.3.5). Catalysed by pyridoxamine 5'-phosphate oxidase: pnpo.
  L-Threonine <=> Glycine. L-Threonine <=> Glycine + Acetaldehyde (R00751, EC 4.1.2.48). Catalysed by threonine aldolase: tha1 (138593071).
  (S)-Lactate <=> Pyruvate. (S)-Lactate + NAD+ <=> Pyruvate + NADH + H+ (R00703, EC 1.1.1.27). Catalysed by L-lactate dehydrogenase: ldhba (138599260), ldhbb (138612492), ldha (138613481).
  epsilon-Caprolactone <=> 6-Hydroxyhexanoic acid. epsilon-Caprolactone + H2O <=> 6-Hydroxyhexanoic acid (R03751, EC 3.1.1.17). Catalysed by gluconolactonase: rgn.
  6-Hydroxyhexanoic acid <=> Adipate semialdehyde. 6-Hydroxyhexanoic acid + NADP+ <=> Adipate semialdehyde + NADPH + H+ (R05231, EC 1.1.1.2). Catalysed by alcohol dehydrogenase (NADP+): akr1a1b, akr1a1a.
  3-Hydroxy-3-(4-methylpent-3-en-1-yl)glutaryl-CoA <=> 7-Methyl-3-oxo-6-octenoyl-CoA. 3-Hydroxy-3-(4-methylpent-3-en-1-yl)glutaryl-CoA <=> 7-Methyl-3-oxo-6-octenoyl-CoA + Acetate (R08090, EC 4.1.3.4). Catalysed by hydroxymethylglutaryl-CoA lyase: hmgcll1 (138588476), hmgcl (138590974).
  3-Hydroxy-5-methylhex-4-enoyl-CoA <=> 5-Methyl-3-oxo-4-hexenoyl-CoA. 3-Hydroxy-5-methylhex-4-enoyl-CoA + NAD+ <=> 5-Methyl-3-oxo-4-hexenoyl-CoA + NADH + H+ (R08094, EC 1.1.1.35). Catalysed by 3-hydroxyacyl-CoA dehydrogenase: hadh.
  O-Phospho-L-serine <=> 3-Phosphonooxypyruvate. O-Phospho-L-serine + 2-Oxoglutarate <=> 3-Phosphonooxypyruvate + L-Glutamate (R04173, EC 2.6.1.52). Catalysed by phosphoserine aminotransferase: psat1 (138610508).
  Chloroacetaldehyde <=> Chloroacetic acid. Chloroacetaldehyde + NAD+ + H2O <=> Chloroacetic acid + NADH + H+ (R05286, EC 1.2.1.3). Catalysed by aldehyde dehydrogenase (NAD+): 138583794, aldh3a2b, aldh16a1, 138604588, 138604592.
  trans-3-Chloro-2-propene-1-ol <=> trans-3-Chloroallyl aldehyde. trans-3-Chloro-2-propene-1-ol + NAD+ <=> trans-3-Chloroallyl aldehyde + NADH + H+ (R05233, EC 1.1.1.1). Catalysed by S-(hydroxymethyl)glutathione dehydrogenase / alcohol dehydrogenase: 138597891, 138597997.
  trans-3-Chloroallyl aldehyde <=> trans-3-Chloroacrylic acid. trans-3-Chloroallyl aldehyde + H2O <=> trans-3-Chloroacrylic acid + 2 H+ (R05237, EC 1.2.1.3). Catalysed by aldehyde dehydrogenase (NAD+): 138583794, aldh3a2b, aldh16a1, 138604588, 138604592.
  cis-3-Chloro-2-propene-1-ol <=> cis-3-Chloroallyl aldehyde. cis-3-Chloro-2-propene-1-ol + NAD+ <=> cis-3-Chloroallyl aldehyde + NADH + H+ (R05234, EC 1.1.1.1). Catalysed by S-(hydroxymethyl)glutathione dehydrogenase / alcohol dehydrogenase: 138597891, 138597997.
  cis-3-Chloroallyl aldehyde <=> cis-3-Chloroacrylic acid. cis-3-Chloroallyl aldehyde + H2O <=> cis-3-Chloroacrylic acid + 2 H+ (R05238, EC 1.2.1.3). Catalysed by aldehyde dehydrogenase (NAD+): 138583794, aldh3a2b, aldh16a1, 138604588, 138604592.
  Phenylacetaldehyde <=> Phenylacetic acid. Phenylacetaldehyde + NAD+ + H2O <=> Phenylacetic acid + NADH + H+ (R02536, EC 1.2.1.5). Catalysed by aldehyde dehydrogenase (NAD(P)+): aldh3b1, aldh3b4.
  Phenylacetaldehyde <=> Phenylacetic acid. Phenylacetaldehyde + NADP+ + H2O <=> Phenylacetic acid + NADPH + H+ (R02537, EC 1.2.1.5). Catalysed by aldehyde dehydrogenase (NAD(P)+): aldh3b1, aldh3b4.
  1-Hydroxymethylnaphthalene <=> 1-Naphthaldehyde. 1-Hydroxymethylnaphthalene + NAD+ <=> 1-Naphthaldehyde + NADH + H+ (R06917, EC 1.1.1.1). Catalysed by S-(hydroxymethyl)glutathione dehydrogenase / alcohol dehydrogenase: 138597891, 138597997.
  (2-Naphthyl)methanol <=> 2-Naphthaldehyde. (2-Naphthyl)methanol + NAD+ <=> 2-Naphthaldehyde + NADH + H+ (R06927, EC 1.1.1.1). Catalysed by S-(hydroxymethyl)glutathione dehydrogenase / alcohol dehydrogenase: 138597891, 138597997.
  Citronellyl-CoA <=> Geranoyl-CoA. Citronellyl-CoA + Acceptor <=> Geranoyl-CoA + Reduced acceptor (R08089, EC 1.3.99.-). Catalysed by citronellyl-CoA dehydrogenase: 138608705.
  L-Fucose <=> L-Fucono-1,5-lactone. L-Fucose + NAD+ <=> L-Fucono-1,5-lactone + NADH + H+ (R08926, EC 1.1.1.122). Catalysed by D-threo-aldose 1-dehydrogenase: hsd17b14 (138604255).
  L-Fuconate <=> 2-Dehydro-3-deoxy-L-fuconate. L-Fuconate <=> 2-Dehydro-3-deoxy-L-fuconate + H2O (R03688, EC 4.2.1.68). Catalysed by L-fuconate dehydratase: enosf1 (138595773).

[Other genes on the map]
  amacr (138602227): alpha-methylacyl-CoA racemase [K01796; EC 5.1.99.4]
  fuom (138588821): L-fucose mutarotase [K02431; EC 5.1.3.29]
  pdhx (138612969): dihydrolipoamide dehydrogenase-binding protein of pyruvate dehydrogenase complex [K13997]

This pathway is Microbial metabolism in diverse environments - Semicossyphus pulcher (California sheephead).
KEGG pathway spul01120
Class: Pathway map

[Modules complete in this genome]
  Pentose phosphate pathway (Pentose phosphate cycle) (M00004)
  Pentose phosphate pathway, oxidative phase, glucose-6P => ribulose-5P (M00006)
  Pentose phosphate pathway, non-oxidative phase, fructose-6P => ribose-5P (M00007)
